folate polyglutamylation in an organism or community that the file does not name
Subsystem of filtered-Reactions.tbl (DriesClose/Validation-PaRMMoSaHN), a genome-scale metabolic model of an organism or community that the file does not name. It holds 5 reactions and 3 genes.

- ATP + L-Glutamate + Tetrahydrofolate => H+ + ADP + Phosphate + THF-L-glutamate in the cytosol. Tetrahydrofolate:L-glutamate gamma-ligase (ADP-forming) (EC 6.3.2.17), encoded by NOEMGP_20200.
- ATP + Formate + Tetrahydrofolate => ADP + Phosphate + 10-Formyltetrahydrofolate in the cytosol. Formate:tetrahydrofolate ligase (ADP-forming) (EC 6.3.4.3), encoded by NOEMGP_10520.
- ATP + L-Glutamate + 10-Formyltetrahydrofolate => H+ + ADP + Phosphate + 10-Formyl-THF-L-glutamate in the cytosol. 10-Formyltetrahydrofolate:L-glutamate ligase (ADP-forming) (EC 6.3.2.12), encoded by NOEMGP_04745 or NOEMGP_20200.
- ATP + L-Glutamate + 10-Formyl-THF-L-glutamate => H+ + ADP + Phosphate + 10-Formyl-THF-polyglutamate in the cytosol. 10-Formyltetrahydrofolyl L-glutamate:L-glutamate gamma-ligase (ADP-forming) (EC 6.3.2.17), encoded by NOEMGP_20200.
- ATP + L-Glutamate + Dihydropteroate => H+ + ADP + Phosphate + Dihydrofolate in the cytosol. 7,8-dihydropteroate:L-glutamate ligase (ADP-forming) (EC 6.3.2.12), encoded by NOEMGP_04745 or NOEMGP_20200.

Genes: NOEMGP_20200, NOEMGP_10520, NOEMGP_04745